Nitrogen metabolism in Peptoniphilus duerdenii ATCC BAA 1640
Subsystem of EMBL GEMs Peptoniphilus duerdenii ATCC BAA 1640, a genome-scale metabolic model of Peptoniphilus duerdenii ATCC BAA 1640. It holds 5 reactions and 4 genes.
The model file names no subsystems; reactions are grouped by the subsystem or pathway that their identifiers have in BiGG, VMH, KEGG or MetaCyc, so a group may be only a fragment of its pathway.

1. Agmatine deaminase, EC 3.5.3.12
   Agmatine + H2O => H+ + Ammonium + N-Carbamoylputrescine  (cytosol)

2. N-carbamoylputrescine amidohydrolase
   2 H+ + 2 H2O + N-Carbamoylputrescine => Bicarbonate + Ammonium + Putrescine  (cytosol)
   Genes: WP_008902749.1

3. Carbamate kinase, EC 2.7.2.2
   ATP + CO2 + Ammonium <=> ADP + Carbamoyl phosphate + 2 H+  (cytosol)
   Genes: WP_008901624.1

4. Nitric oxide reductase (rubredoxin)
   2 H+ + 2 Nitric oxide + 2 Rubredoxin reduced => H2O + Nitrous oxide + 2 Rubredoxin oxidized  (cytosol)
   Genes: WP_008901269.1 and WP_008902065.1

5. Nitrite Reductase (Menaquinole-8, periplasm)
   3 Menaquinol 8 [cytosol] + 2 H+ [periplasm] + Nitrite [periplasm] => 3 Menaquinone 8 [cytosol] + 2 H2O [periplasm] + Ammonium [periplasm]